. (ModelSEED/MicrobiomeNotebooks): Cysteine and methionine metabolism
Organism: Ruminococcus gauvreauii DSM 19829
17 reactions and 19 genes.
The model file names no subsystems; reactions are grouped by the subsystem or pathway that their identifiers have in BiGG, VMH, KEGG or MetaCyc, so a group may be only a fragment of its pathway.

1. acetyl-CoA:L-serine O-acetyltransferase (rxn00423_c0), EC 2.3.1.30
   Acetyl-CoA + L-Serine → CoA + O-Acetyl-L-serine  (cytosol)
   Genes: DBGIOG_04665

2. O3-acetyl-L-serine:hydrogen-sulfide 2-amino-2-carboxyethyltransferase (rxn00649_c0), EC 2.5.1.47, 2.5.1.65
   H2S + O-Acetyl-L-serine → Acetate + L-Cysteine  (cytosol)
   Genes: DBGIOG_04890 or DBGIOG_15330

3. L-Cysteine hydrogen-sulfide-lyase (deaminating; pyruvate-forming) (rxn00566_c0), EC 4.1.99.1, 4.4.1.1, 4.4.1.28
   H2O + L-Cysteine → NH3 + Pyruvate + H+ + H2S  (cytosol)
   Genes: DBGIOG_03385

4. L-cysteate bisulfite-lyase (deaminating) (rxn07450_c0), EC 4.4.1.25
   NH3 + Pyruvate + Sulfite → H2O + L-Cysteate  (cytosol)

5. L-Cysteate:2-oxoglutarate aminotransferase (rxn01757_c0), EC 2.6.1.1
   2-Oxoglutarate + L-Cysteate ⇌ L-Glutamate + 3-Sulfopyruvate  (cytosol)
   Genes: DBGIOG_00425 or DBGIOG_02390 or DBGIOG_06390 or DBGIOG_14925 or DBGIOG_16800 or DBGIOG_18145

6. L-Cysteine:2-oxoglutarate aminotransferase (rxn00647_c0), EC 2.6.1.1, 2.6.1.3
   2-Oxoglutarate + L-Cysteine ⇌ L-Glutamate + Mercaptopyruvate  (cytosol)
   Genes: DBGIOG_00425 or DBGIOG_02390 or DBGIOG_06390 or DBGIOG_14925 or DBGIOG_16800 or DBGIOG_18145

7. O4-succinyl-L-homoserine:hydrogen sulfide S-(3-amino-3-carboxypropyl)transferase (rxn05957_c0), EC 2.5.1.-, 2.5.1.48
   H2S + O-Succinyl-L-homoserine → Succinate + Homocysteine  (cytosol)
   Genes: DBGIOG_03030 or DBGIOG_04885

8. 5-Methyltetrahydrofolate:L-homocysteine S-methyltransferase (rxn00693_c0), EC 2.1.1.13
   Homocysteine + 5-Methyltetrahydrofolate ⇌ L-Methionine + Tetrahydrofolate  (cytosol)
   Genes: DBGIOG_09590

9. ATP:L-methionine S-adenosyltransferase (rxn00126_c0), EC 2.5.1.6
   H2O + ATP + L-Methionine → Phosphate + PPi + S-Adenosyl-L-methionine + H+  (cytosol)
   Genes: DBGIOG_08650

10. O-acetyl-L-homoserine:hydrogen sulfide S-(3-amino-3-carboxypropyl)transferase (rxn00952_c0), EC 2.5.1.49, 4.2.99.10
   H2S + O-Acetyl-L-homoserine → Acetate + Homocysteine  (cytosol)
   Genes: DBGIOG_03030 or DBGIOG_04885

11. O-Succinyl-L-homoserine succinate-lyase (adding cysteine) (rxn15395_c0), EC 2.5.1.48, 4.2.99.9
   L-Cysteine + O-Succinyl-L-homoserine → Succinate + H+ + (2R)-2-azaniumyl-4-{[(2R)-2-azaniumyl-2-carboxylatoethyl]sulfanyl}butanoate  (cytosol)
   Genes: DBGIOG_03030 or DBGIOG_04885

12. O-acetyl-L-homoserine acetate-lyase (L-homocysteine forming) (rxn06078_c0)
   H2S2O3 + O-Acetyl-L-homoserine + trdrd → Acetate + H+ + Sulfite + Homocysteine + trdox  (cytosol)
   Genes: DBGIOG_03030 or DBGIOG_04885

13. S-Adenosyl-L-homocysteine homocysteinylribohydrolase (rxn00143_c0), EC 3.2.2.9
   H2O + S-Adenosyl-homocysteine ⇌ Adenine + S-Ribosylhomocysteine  (cytosol)
   Genes: DBGIOG_06510 or DBGIOG_15585

14. Methylthioadenosine methylthioribohydrolase (rxn01021_c0), EC 3.2.2.16, 3.2.2.9
   H2O + 5-Methylthioadenosine ⇌ Adenine + 5-Methylthio-D-ribose  (cytosol)
   Genes: (DBGIOG_06510 or DBGIOG_15585) and (DBGIOG_06510 or DBGIOG_15585)

15. S-(5-deoxy-D-ribos-5-yl)-L-homocysteine homocysteine-lyase[(4S)-4,5-dihydroxypentan-2,3-dione-forming] (rxn14169_c0), EC 4.4.1.21
   S-Ribosylhomocysteine → Homocysteine + N-(3-Oxododecanoyl)homoserine lactone  (cytosol)
   Genes: DBGIOG_02930

16. S-Adenosylmethioninamine:putrescine 3-aminopropyltransferase (rxn01406_c0), EC 2.5.1.16
   Putrescine + S-Adenosylmethioninamine → H+ + 5-Methylthioadenosine + Spermidine  (cytosol)
   Genes: DBGIOG_03645

17. Succinyl-CoA:L-homoserine O-succinyltransferase (rxn01304_c0), EC 2.3.1.46
   Succinyl-CoA + L-Homoserine → CoA + O-Succinyl-L-homoserine  (cytosol)
   Genes: DBGIOG_16010